Pathway: Valine, leucine and isoleucine degradation - Stutzerimonas stutzeri DSM 4166
KEGG pathway psr00280
Organism: Stutzerimonas stutzeri DSM 4166 (Prokaryotes > Bacteria > other Gammaproteobacteria > Stutzerimonas)
Projected from a reference pathway through KEGG orthologs, so not all of it need apply to this organism.
Class: Metabolism > Amino acid metabolism

## Leucine degradation, leucine => acetoacetate + acetyl-CoA (module M00036, partly present)
Step 1: L-Leucine <=> 4-Methyl-2-oxopentanoate. L-Leucine + 2-Oxoglutarate <=> 4-Methyl-2-oxopentanoate + L-Glutamate (R01090, EC 2.6.1.42). Catalysed by branched-chain amino acid aminotransferase: ilvE (PSTAA_3944).
Step 2: 4-Methyl-2-oxopentanoate + Enzyme N6-(lipoyl)lysine => [Dihydrolipoyllysine-residue (2-methylpropanoyl)transferase] S-(3-methylbutanoyl)dihydrolipoyllysine. Reaction R07601 then R07602. No gene is listed for this step.
Step 3: [Dihydrolipoyllysine-residue (2-methylpropanoyl)transferase] S-(3-methylbutanoyl)dihydrolipoyllysine => 3-Methylbutanoyl-CoA + Enzyme N6-(dihydrolipoyl)lysine. Reaction R04097. No gene is listed for this step.
Step 4: Enzyme N6-(dihydrolipoyl)lysine => Enzyme N6-(lipoyl)lysine. Enzyme N6-(dihydrolipoyl)lysine + NAD+ <=> Enzyme N6-(lipoyl)lysine + NADH + H+ (R07618, EC 1.8.1.4). Catalysed by dihydrolipoyl dehydrogenase: lpdG (PSTAA_1903).
Step 5: From the product of step 3: 3-Methylbutanoyl-CoA => 3-Methylcrotonyl-CoA. 3-Methylbutanoyl-CoA + FAD <=> 3-Methylcrotonyl-CoA + FADH2 (R04095, EC 1.3.8.4, 1.3.8.7). Catalysed by acyl-CoA dehydrogenase: PSTAA_2226, PSTAA_1724, PSTAA_3649; isovaleryl-CoA dehydrogenase: PSTAA_3370, PSTAA_0208.
Step 6: 3-Methylcrotonyl-CoA => 3-Methylglutaconyl-CoA. ATP + 3-Methylcrotonyl-CoA + HCO3- <=> ADP + Orthophosphate + 3-Methylglutaconyl-CoA (R04138, EC 6.4.1.4). Catalysed by 3-methylcrotonyl-CoA carboxylase alpha subunit: PSTAA_3373; 3-methylcrotonyl-CoA carboxylase beta subunit: PSTAA_3371.
Step 7: 3-Methylglutaconyl-CoA <=> (S)-3-Hydroxy-3-methylglutaryl-CoA. (S)-3-Hydroxy-3-methylglutaryl-CoA <=> 3-Methylglutaconyl-CoA + H2O (R02085, EC 4.2.1.18). Catalysed by methylglutaconyl-CoA hydratase: PSTAA_3372.
Step 8: (S)-3-Hydroxy-3-methylglutaryl-CoA => Acetoacetate. (S)-3-Hydroxy-3-methylglutaryl-CoA <=> Acetyl-CoA + Acetoacetate (R01360, EC 4.1.3.4). Catalysed by hydroxymethylglutaryl-CoA lyase: PSTAA_1731, PSTAA_3374.

## Further reactions
L-Leucine <=> 4-Methyl-2-oxopentanoate. L-Leucine + H2O + NAD+ <=> 4-Methyl-2-oxopentanoate + Ammonia + NADH + H+ (R01088, EC 1.4.1.9). Catalysed by leucine dehydrogenase: ldh (PSTAA_0810).
(S)-2-Methylbutanoyl-CoA => 2-Methylbut-2-enoyl-CoA. (S)-2-Methylbutanoyl-CoA + Acceptor <=> 2-Methylbut-2-enoyl-CoA + Reduced acceptor (R03172, EC 1.3.8.1, 1.3.8.7). Catalysed by butyryl-CoA dehydrogenase: PSTAA_1941; acyl-CoA dehydrogenase: PSTAA_2226, PSTAA_1724, PSTAA_3649.
2-Methylbut-2-enoyl-CoA => (2S,3S)-3-Hydroxy-2-methylbutanoyl-CoA. (2S,3S)-3-Hydroxy-2-methylbutanoyl-CoA <=> 2-Methylbut-2-enoyl-CoA + H2O (R04204, EC 4.2.1.17). Catalysed by enoyl-CoA hydratase: fadB1x (PSTAA_1948); 3-hydroxyacyl-CoA dehydrogenase / enoyl-CoA hydratase / 3-hydroxybutyryl-CoA epimerase / enoyl-CoA isomerase: fadB (PSTAA_1740).
(2S,3S)-3-Hydroxy-2-methylbutanoyl-CoA <=> 2-Methylacetoacetyl-CoA. (2S,3S)-3-Hydroxy-2-methylbutanoyl-CoA + NAD+ <=> 2-Methylacetoacetyl-CoA + NADH + H+ (R04203, EC 1.1.1.35). Catalysed by 3-hydroxyacyl-CoA dehydrogenase / enoyl-CoA hydratase / 3-hydroxybutyryl-CoA epimerase / enoyl-CoA isomerase: fadB.
2-Methylacetoacetyl-CoA => Propanoyl-CoA + Acetyl-CoA. Propanoyl-CoA + Acetyl-CoA <=> CoA + 2-Methylacetoacetyl-CoA (R00927, EC 2.3.1.16). Catalysed by acetyl-CoA acyltransferase: PSTAA_2610, fadA (PSTAA_1741).
Acetyl-CoA <=> Acetoacetyl-CoA. 2 Acetyl-CoA <=> CoA + Acetoacetyl-CoA (R00238, EC 2.3.1.16, 2.3.1.9). Catalysed by acetyl-CoA C-acetyltransferase: PSTAA_3377, fadAx (PSTAA_1940); acetyl-CoA acyltransferase: PSTAA_2610, fadA.
2-Methylpropanoyl-CoA => 2-Methylprop-2-enoyl-CoA. 2-Methylpropanoyl-CoA + Acceptor <=> 2-Methylprop-2-enoyl-CoA + Reduced acceptor (R02661, EC 1.3.8.1, 1.3.8.7). Catalysed by butyryl-CoA dehydrogenase: PSTAA_1941; acyl-CoA dehydrogenase: PSTAA_2226, PSTAA_1724, PSTAA_3649.
2-Methylprop-2-enoyl-CoA => (S)-3-Hydroxyisobutyryl-CoA. 2-Methylprop-2-enoyl-CoA + H2O <=> (S)-3-Hydroxyisobutyryl-CoA (R04224, EC 4.2.1.17). Catalysed by enoyl-CoA hydratase: fadB1x; 3-hydroxyacyl-CoA dehydrogenase / enoyl-CoA hydratase / 3-hydroxybutyryl-CoA epimerase / enoyl-CoA isomerase: fadB.
(S)-3-Hydroxyisobutyrate <=> (S)-Methylmalonate semialdehyde. (S)-3-Hydroxyisobutyrate + NAD+ <=> (S)-Methylmalonate semialdehyde + NADH + H+ (R05066, EC 1.1.1.31). Catalysed by 3-hydroxyisobutyrate dehydrogenase: mmsB (PSTAA_1947).
(S)-Methylmalonate semialdehyde => Methylmalonate. (S)-Methylmalonate semialdehyde + NAD+ + H2O <=> Methylmalonate + NADH + H+ (R03869, EC 1.2.1.3). Catalysed by aldehyde dehydrogenase (NAD+): PSTAA_3772.
3-Methylcrotonyl-CoA <=> 3-Hydroxyisovaleryl-CoA. 3-Hydroxyisovaleryl-CoA <=> 3-Methylcrotonyl-CoA + H2O (R04137, EC 4.2.1.17). Catalysed by enoyl-CoA hydratase: fadB1x; 3-hydroxyacyl-CoA dehydrogenase / enoyl-CoA hydratase / 3-hydroxybutyryl-CoA epimerase / enoyl-CoA isomerase: fadB.
Acetoacetate <=> Acetoacetyl-CoA. Succinyl-CoA + Acetoacetate <=> Succinate + Acetoacetyl-CoA (R00410, EC 2.8.3.5). Catalysed by 3-oxoacid CoA-transferase subunit A: PSTAA_3375; 3-oxoacid CoA-transferase subunit B: PSTAA_3376.
L-Valine <=> 3-Methyl-2-oxobutanoic acid. L-Valine + 2-Oxoglutarate <=> 3-Methyl-2-oxobutanoic acid + L-Glutamate (R01214, EC 2.6.1.42). Catalysed by branched-chain amino acid aminotransferase: ilvE.
L-Valine <=> 3-Methyl-2-oxobutanoic acid. L-Valine + H2O + NAD+ <=> 3-Methyl-2-oxobutanoic acid + Ammonia + NADH + H+ (R01434, EC 1.4.1.9). Catalysed by leucine dehydrogenase: ldh.
2-Methyl-3-oxopropanoate => Propanoyl-CoA. 2-Methyl-3-oxopropanoate + CoA + NAD+ <=> Propanoyl-CoA + CO2 + NADH + H+ (R00922, EC 1.2.1.27). Catalysed by malonate-semialdehyde dehydrogenase (acetylating) / methylmalonate-semialdehyde dehydrogenase: mmsA-2 (PSTAA_1949), mmsA-1 (PSTAA_0548).
L-Isoleucine <=> (S)-3-Methyl-2-oxopentanoic acid. L-Isoleucine + 2-Oxoglutarate <=> (S)-3-Methyl-2-oxopentanoic acid + L-Glutamate (R02199, EC 2.6.1.42). Catalysed by branched-chain amino acid aminotransferase: ilvE.
L-3-Aminoisobutanoate <=> (S)-Methylmalonate semialdehyde. L-Alanine + (S)-Methylmalonate semialdehyde <=> Pyruvate + L-3-Aminoisobutanoate (R04187, EC 2.6.1.18). Catalysed by beta-alanine--pyruvate transaminase: PSTAA_0047.

## Compounds on the reference map, across all species
Acetyl-CoA; Thiamin diphosphate; Succinyl-CoA; Propanoyl-CoA; L-Leucine; 3-Methyl-2-oxobutanoic acid; Acetoacetate; L-Valine; 4-Methyl-2-oxopentanoate; Acetoacetyl-CoA; 2-Methyl-3-oxopropanoate; (S)-3-Hydroxy-3-methylglutaryl-CoA; L-Isoleucine; 2-Methylpropanoyl-CoA; (S)-3-Methyl-2-oxopentanoic acid; (S)-Methylmalonyl-CoA; (R)-3-Amino-2-methylpropanoate; (R)-Methylmalonyl-CoA; Methylmalonate; 3-Methylbutanoyl-CoA; 3-Methylcrotonyl-CoA; 3-Methylglutaconyl-CoA; L-3-Aminoisobutanoate; 2-Methylacetoacetyl-CoA; 2-Methylbut-2-enoyl-CoA; 2-Methylprop-2-enoyl-CoA; (2S,3S)-3-Hydroxy-2-methylbutanoyl-CoA; Branched chain fatty acid; 3-Hydroxyisovaleryl-CoA; (S)-3-Hydroxyisobutyryl-CoA; (S)-3-Hydroxyisobutyrate; (S)-Methylmalonate semialdehyde; Enzyme N6-(lipoyl)lysine; Enzyme N6-(dihydrolipoyl)lysine; 3-Methyl-1-hydroxybutyl-ThPP; [Dihydrolipoyllysine-residue (2-methylpropanoyl)transferase] S-(3-methylbutanoyl)dihydrolipoyllysine; 2-Methyl-1-hydroxypropyl-ThPP; [Dihydrolipoyllysine-residue (2-methylpropanoyl)transferase] S-(2-methylpropanoyl)dihydrolipoyllysine; 2-Methyl-1-hydroxybutyl-ThPP; [Dihydrolipoyllysine-residue (2-methylpropanoyl)transferase] S-(2-methylbutanoyl)dihydrolipoyllysine; (S)-2-Methylbutanoyl-CoA; 3-Hydroxyisovalerate

## Related pathways
Citrate cycle (TCA cycle); Pyrimidine metabolism; Valine, leucine and isoleucine biosynthesis; Propanoate metabolism; Terpenoid backbone biosynthesis
